# Cardiolipin Biosynthesis CL(18:0/18:4(6Z,9Z,12Z,15Z)/18:0/22:5(7Z,10Z,13Z,16Z,19Z)) (SMP0290225)

Organism: Mus musculus
Category: Metabolite Pathway / Metabolic

## Summary
Cardiolipin (CL) is an important component of the inner mitochondrial membrane where it constitutes about 20% of the total lipid composition. It is essential for the optimal function of numerous enzymes that are involved in mitochondrial energy metabolism (Wikipedia). Cardiolipin biosynthesis occurs mainly in the mitochondria, but there also exists an alternative synthesis route for CDP-diacylglycerol that takes place in the endoplasmic reticulum. This second route may supplement this pathway. All membrane-localized enzymes are coloured dark green in the image. First, dihydroxyacetone phosphate (or glycerone phosphate) from glycolysis is used by the cytosolic enzyme glycerol-3-phosphate dehydrogenase [NAD(+)] to synthesize sn-glycerol 3-phosphate. Second, the mitochondrial outer membrane enzyme glycerol-3-phosphate acyltransferase esterifies an acyl-group to the sn-1 position of sn-glycerol 3-phosphate to form 1-acyl-sn-glycerol 3-phosphate (lysophosphatidic acid or LPA). Third, the enzyme 1-acyl-sn-glycerol-3-phosphate acyltransferase converts LPA into phosphatidic acid (PA or 1,2-diacyl-sn-glycerol 3-phosphate) by esterifying an acyl-group to the sn-2 position of the glycerol backbone. PA is then transferred to the inner mitochondrial membrane to continue cardiolipin synthesis. Fourth, magnesium-dependent phosphatidate cytidylyltransferase catalyzes the conversion of PA into CDP-diacylglycerol. Fifth, CDP-diacylglycerol--glycerol-3-phosphate 3-phosphatidyltransferase synthesizes phosphatidylglycerophosphate (PGP). Sixth, phosphatidylglycerophosphatase and protein-tyrosine phosphatase dephosphorylates PGP to form phosphatidylglycerol (PG). Last, cardiolipin synthase catalyzes the synthesis of cardiolipin by transferring a phosphatidyl group from a second CDP-diacylglycerol to PG. It requires a divalent metal cation cofactor.

## References
PMID 3027100, PMID 3755721, PMID 3015943, PMID 1721057, PMID 16682971, PMID 16141072